2702.327 (emmamglass/Gardnerella_Pangenome): genome-scale metabolic model of Gardnerella vaginalis
File 2702.327.sbml in the GitHub repository emmamglass/Gardnerella_Pangenome.

The model has 787 reactions, 884 metabolites and 490 genes. Metabolites by compartment: cytosol 839, extracellular 45.
The model file names no subsystems; reactions are grouped by the subsystem or pathway that their identifiers have in BiGG, VMH, KEGG or MetaCyc, so a group may be only a fragment of its pathway.

Subsystems (reactions, genes):
- Reactions with no subsystem: 100, 68
- Purine metabolism: 66, 68
- Exchange and demand reactions: 46, 0
- Transport: 43, 0
- Pyrimidine metabolism: 38, 49
- Fatty acid biosynthesis: 36, 6
- Glycolysis / Gluconeogenesis: 20, 30
- Metabolism of xenobiotics by cytochrome P450: 20, 2
- Aminoacyl-tRNA biosynthesis: 19, 24
- Pentose phosphate pathway: 16, 23
- Cysteine and methionine metabolism: 15, 16
- Arginine and proline metabolism: 15, 12
- Starch and sucrose metabolism: 14, 20
- One carbon pool by folate: 14, 9
- Amino sugar and nucleotide sugar metabolism: 14, 14
- Porphyrin and chlorophyll metabolism: 13, 13
- Nicotinate and nicotinamide metabolism: 12, 14
- Phenylalanine, tyrosine and tryptophan biosynthesis: 12, 13
- Biosynthesis of unsaturated fatty acids: 11, 2
- Folate biosynthesis: 10, 5
- Alanine, aspartate and glutamate metabolism: 10, 13
- Glycine, serine and threonine metabolism: 10, 12
- Terpenoid backbone biosynthesis: 9, 6
- Thiamine metabolism: 8, 7
- Pantothenate and CoA biosynthesis: 8, 7
- Galactose metabolism: 8, 17
- Peptidoglycan biosynthesis: 8, 12
- Glycerolipid metabolism: 7, 10
- Ubiquinone and other terpenoid-quinone biosynthesis: 7, 4
- Fructose and mannose metabolism: 7, 7
- Pentose and glucuronate interconversions: 7, 7
- Glycerophospholipid metabolism: 6, 6
- Streptomycin biosynthesis: 6, 10
- Phenylalanine metabolism: 6, 10
- Drug metabolism - other enzymes: 6, 5
- Selenocompound metabolism: 6, 15
- Propanoate metabolism: 5, 6
- Tyrosine metabolism: 5, 5
- Riboflavin metabolism: 4, 3
- Valine, leucine and isoleucine degradation: 4, 3
- Vitamin B6 metabolism: 4, 4
- Pyruvate metabolism: 4, 4
- Aminobenzoate degradation: 4, 4
- Drug metabolism - cytochrome P450: 4, 2
- Limonene and pinene degradation: 4, 1
- Inositol phosphate metabolism: 4, 1
- Glyoxylate and dicarboxylate metabolism: 3, 4
- Lysine biosynthesis: 3, 6
- Nitrogen metabolism: 3, 5
- Sphingolipid metabolism: 3, 5
- D-Glutamine and D-glutamate metabolism: 3, 4
- Tryptophan metabolism: 3, 3
- Fatty acid elongation: 3, 2
- Carbon fixation in photosynthetic organisms: 3, 4
- Valine, leucine and isoleucine biosynthesis: 3, 3
- Citrate cycle (TCA cycle): 2, 3
- D-Alanine metabolism: 2, 5
- Taurine and hypotaurine metabolism: 2, 2
- molybdenum cofactor biosynthesis: 2, 3
- Chloroalkane and chloroalkene degradation: 2, 3
- Butanoate metabolism: 2, 2
- Biotin metabolism: 2, 2
- Methane metabolism: 2, 2
- Fatty Acid Degradation: 2, 3
- Cyanoamino acid metabolism: 2, 1
- Naphthalene degradation: 2, 2
- Glutathione metabolism: 2, 1
- Histidine metabolism: 2, 1
- yersiniabactin biosynthesis: 2, 0
- Sulfur metabolism: 1, 1
- lactose degradation II: 1, 3
- Glycosphingolipid biosynthesis - ganglio series: 1, 4
- Ascorbate and aldarate metabolism: 1, 1
- Styrene degradation: 1, 2
- Steroid hormone biosynthesis: 1, 1
- Nitrotoluene degradation: 1, 1
- glycerol degradation V: 1, 1
- S-methyl-5'-thioadenosine degradation III: 1, 1
- superpathway of seleno-compound metabolism: 1, 2
- Phenylpropanoid biosynthesis: 1, 1
- phenazine-1-carboxylate biosynthesis: 1, 1
- Retinol metabolism: 1, 1
- Chlorocyclohexane and chlorobenzene degradation: 1, 1
- cyanate degradation: 1, 1
- Biosynthesis of ansamycins: 1, 2
- Caprolactam degradation: 1, 1
- enterobacterial common antigen biosynthesis: 1, 1
- Butirosin and neomycin biosynthesis: 1, 1
- ribose phosphorylation: 1, 1
- Zeatin biosynthesis: 1, 1
- Synthesis and degradation of ketone bodies: 1, 1
- hydrogen sulfide biosynthesis II (mammalian): 1, 0
- lovastatin biosynthesis: 1, 0
- superpathway of chorismate metabolism: 1, 0
- superpathway of indole-3-acetate conjugate biosynthesis: 1, 0
- assimilatory sulfate reduction II: 1, 0
- oleate biosynthesis III (cyanobacteria): 1, 0
- L-methionine biosynthesis I: 1, 0
- sulfur oxidation II (Fe+3-dependent): 1, 0
- sulfide oxidation IV (metazoa): 1, 0
- indolmycin biosynthesis: 1, 0
- Steroid biosynthesis: 1, 0
- superpathway of coenzyme A biosynthesis III (mammals): 1, 0
- heptadecane biosynthesis: 1, 0
- hydrogen production I: 1, 0
- nitrogen fixation I (ferredoxin): 1, 0

Biomass reaction Biomass Reaction: 0.4 Protein biosynthesis + 0.15 RNA transcription + 0.05 DNA replication + 0.05 Lipid + 0.2 Cofactor Pool + 20 H2O + 20 ATP => Biomass + 20 ADP + 20 Phosphate